One subsystem of Parvimonas sp oral taxon 110 str F0139 (ModelSEED/AGORA2_models), a genome-scale metabolic model of Parvimonas sp. oral taxon 110: 3 reactions and 1 gene.
The model file names no subsystems; reactions are grouped by the subsystem or pathway that their identifiers have in BiGG, VMH, KEGG or MetaCyc, so a group may be only a fragment of its pathway.

1. L-leucine:NAD+ oxidoreductase(deaminating), EC 1.4.1.9
   H2O + L-leucine + NAD+ ⇌ 4-methyl-2-oxopentanoate + H+ + NADH + Ammonium  (cytoplasm)

2. ile-L[c]:nad[c]+ oxidoreductase(deaminating), EC 1.4.1.9
   H2O + L-isoleucine + NAD+ ⇌ 3-methyl-2-oxopentanoate + H+ + NADH + Ammonium  (cytoplasm)

3. L-Threonine Deaminase, EC 4.3.1.19
   L-threonine → 2-Oxobutanoate + Ammonium  (cytoplasm)
   Genes: HMPREF9126_RS00465

Subsystem: Valine, leucine, and isoleucine metabolism